# Cardiolipin Biosynthesis CL(i-12:0/i-16:0/21:0/a-21:0) (SMP0568751)

Organism: Bos taurus
Category: Metabolite Pathway / Metabolic
Propagated by homology from SMP0442159

## Reactions among these elements
1. Dihydroxyacetone phosphate + NADH => Glycerol 3-phosphate + NAD; enzyme: Glycerol-3-phosphate dehydrogenase [NAD(+)], cytoplasmic (GPD1)
2. Isododecanoyl-CoA + Glycerol 3-phosphate => Coenzyme A + LysoPA(i-12:0/0:0); enzyme: Glycerol-3-phosphate acyltransferase
3. LysoPA(i-12:0/0:0) + Isohexadecanoyl-CoA => PA(i-12:0/i-16:0) + Coenzyme A; enzyme: 1-Acyl-sn-glycerol-3-phosphate acyltransferase epsilon
4. Cytidine triphosphate + PA(i-12:0/i-16:0) => Pyrophosphate + CDP-DG(i-12:0/i-16:0); enzyme: Phosphatidate cytidylyltransferase 2
5. CDP-DG(i-12:0/i-16:0) + Glycerol 3-phosphate => PGP(i-12:0/i-16:0) + Cytidine monophosphate; enzyme: CDP-diacylglycerol--glycerol-3-phosphate 3-phosphatidyltransferase, mitochondrial

## Proteins
Glycerol-3-phosphate dehydrogenase [NAD(+)], cytoplasmic (GPD1, Q5EA88); Glycerol-3-phosphate dehydrogenase [NAD(+)], cytoplasmic (GPD1, Q2HJE6); Phosphatidate cytidylyltransferase 2 (CDS2, A0JNC1); CDP-diacylglycerol--glycerol-3-phosphate 3-phosphatidyltransferase, mitochondrial (PGS1, Q2KJ28); Glycerol-3-phosphate acyltransferase; 1-Acyl-sn-glycerol-3-phosphate acyltransferase epsilon; Phosphatidylglycerophosphatase and protein-tyrosine phosphatase 1; Cardiolipin synthase

## Genes in the diagram
GPAM, AGPAT4, PTPMT1, CRLS1

## Metabolites
CDP-DG(i-12:0/i-16:0); Coenzyme A; Cytidine monophosphate; Cytidine triphosphate; Dihydroxyacetone phosphate; Glycerol 3-phosphate; Hydrogen Ion; Isododecanoyl-CoA; Isohexadecanoyl-CoA; LysoPA(i-12:0/0:0); NAD; NADH; PA(i-12:0/i-16:0); PG(16:0/16:0); PGP(i-12:0/i-16:0); Phosphate; Pyrophosphate; Water

## Description
Cardiolipin (CL) is an important component of the inner mitochondrial membrane where it constitutes about 20% of the total lipid composition. It is essential for the optimal function of numerous enzymes that are involved in mitochondrial energy metabolism (Wikipedia). Cardiolipin biosynthesis occurs mainly in the mitochondria, but there also exists an alternative synthesis route for CDP-diacylglycerol that takes place in the endoplasmic reticulum. This second route may supplement this pathway. All membrane-localized enzymes are coloured dark green in the image. First, dihydroxyacetone phosphate (or glycerone phosphate) from glycolysis is used by the cytosolic enzyme glycerol-3-phosphate dehydrogenase [NAD(+)] to synthesize sn-glycerol 3-phosphate. Second, the mitochondrial outer membrane enzyme glycerol-3-phosphate acyltransferase esterifies an acyl-group to the sn-1 position of sn-glycerol 3-phosphate to form 1-acyl-sn-glycerol 3-phosphate (lysophosphatidic acid or LPA). Third, the enzyme 1-acyl-sn-glycerol-3-phosphate acyltransferase converts LPA into phosphatidic acid (PA or 1,2-diacyl-sn-glycerol 3-phosphate) by esterifying an acyl-group to the sn-2 position of the glycerol backbone. PA is then transferred to the inner mitochondrial membrane to continue cardiolipin synthesis. Fourth, magnesium-dependent phosphatidate cytidylyltransferase catalyzes the conversion of PA into CDP-diacylglycerol. Fifth, CDP-diacylglycerol--glycerol-3-phosphate 3-phosphatidyltransferase synthesizes phosphatidylglycerophosphate (PGP). Sixth, phosphatidylglycerophosphatase and protein-tyrosine phosphatase dephosphorylates PGP to form phosphatidylglycerol (PG). Last, cardiolipin synthase catalyzes the synthesis of cardiolipin by transferring a phosphatidyl group from a second CDP-diacylglycerol to PG. It requires a divalent metal cation cofactor.

## References
PMID 16305752, PMID 16276094, PMID 19393038